Folate biosynthesis in Clostridium sp. CAG:632
Subsystem of 1262830.0 (lanl/friendlyNets), a genome-scale metabolic model of Clostridium sp. CAG:632. It holds 11 reactions and 7 genes.
The model file names no subsystems; reactions are grouped by the subsystem or pathway that their identifiers have in BiGG, VMH, KEGG or MetaCyc, so a group may be only a fragment of its pathway.

1. ATP:2-amino-4-hydroxy-6-hydroxymethyl-7,8-dihydropteridine 6'-pyrophosphotransferase, EC 2.7.6.3
   6-hydroxymethyl dihydropterin + ATP -> AMP + H+ + 2-Amino-4-hydroxy-6-hydroxymethyl-7-8-dihydropteridinediphosphate  (cytosol)
   Genes: CCY58182.1

2. 2-amino-4-hydroxy-6-hydroxymethyl-7,8-dihydropteridine-diphosphate:4-aminobenzoate 2-amino-4-hydroxydihydropteridine-6-methenyltransferase, EC 2.5.1.15
   ABEE + 2-Amino-4-hydroxy-6-hydroxymethyl-7-8-dihydropteridinediphosphate -> PPi + H+ + Dihydropteroate  (cytosol)
   Genes: CCY58183.1 or CCY58182.1

3. 2-amino-4-hydroxy-6-hydroxymethyl-7,8-dihydropteridine:4-aminobenzoate 2-amino-4-hydroxydihydropteridine-6-methenyltransferase, EC 2.5.1.15
   ABEE + 6-hydroxymethyl dihydropterin <-> H2O + Dihydropteroate  (cytosol)
   Genes: CCY58183.1 or CCY58182.1

4. 7,8-dihydropteroate:L-glutamate ligase (ADP-forming), EC 6.3.2.12, 6.3.2.17
   ATP + L-Glutamate + Dihydropteroate -> ADP + Phosphate + H+ + Dihydrofolate  (cytosol)
   Genes: CCY58185.1 and CCY58185.1

5. GTP 8,9-hydrolase, EC 3.5.4.16
   H2O + GTP -> Formamidopyrimidine nucleoside triphosphate  (cytosol)
   Genes: CCY57628.1

6. formamidopyrimidine nucleoside triphosphate amidohydrolase, EC 3.5.4.16
   Formamidopyrimidine nucleoside triphosphate + H2O <-> 2,5-Diaminopyrimidine nucleoside triphosphate + Formate + H+  (cytosol)
   Genes: CCY57628.1

7. 2,5-Diaminopyrimidine nucleoside triphosphate mutase, EC 3.5.4.16
   2,5-Diaminopyrimidine nucleoside triphosphate <-> 2,5-Diamino-6-(5'-triphosphoryl-3',4'-trihydroxy-2'-oxopentyl)- amino-4-oxopyrimidine  (cytosol)
   Genes: CCY57628.1

8. 2-Amino-4-hydroxy-6-(erythro-1,2,3-trihydroxypropyl) dihydropteridine triphosphate hydrolase, EC 3.5.4.16
   2,5-Diamino-6-(5'-triphosphoryl-3',4'-trihydroxy-2'-oxopentyl)- amino-4-oxopyrimidine -> 7,8-Dihydroneopterin 3'-triphosphate + H2O  (cytosol)
   Genes: CCY58221.1 or CCY57628.1

9. 2-Amino-4-hydroxy-6-(erythro-1,2,3-trihydroxypropyl) dihydropteridine triphosphate phosphohydrolase (alkaline optimum), EC 3.1.3.1
   3 H2O + 7,8-Dihydroneopterin 3'-triphosphate -> Dihydroneopterin + 3 Phosphate + 3 H+  (cytosol)
   Genes: CCY58184.1

10. Tetrahydrofolate:L-glutamate gamma-ligase (ADP-forming), EC 6.3.2.17
   ATP + L-Glutamate + Tetrahydrofolate -> THF-L-glutamate + ADP + Phosphate + H+  (cytosol)
   Genes: CCY58185.1

11. 7-aminomethyl-7-carbaguanine:NADP+ oxidoreductase, EC 1.7.1.13
   Base Q + 2 NADP <-> 7-Cyano-7-deazaguanine + 2 NADPH + 3 H+  (cytosol)
   Genes: CCY59181.1

Genes: CCY58183.1, CCY58182.1, CCY58221.1, CCY57628.1, CCY58184.1, CCY58185.1, CCY59181.1